Cell Envelope Biosynthesis, LPS Biosynthesis in Pseudomonas putida KT2440
Subsystem of m9-EX_cit_e:7.44Context_Model (extrevaro/e-merlin), a genome-scale metabolic model of Pseudomonas putida KT2440. It holds 11 reactions and 7 genes.
The model file names no subsystems; reactions are grouped by the subsystem or pathway that their identifiers have in BiGG, VMH, KEGG or MetaCyc, so a group may be only a fragment of its pathway.

- ATP C10H12N5O13P3 + Heptosyl heptosyl kdo2 lipidA from pseudomonas => ADP C10H12N5O10P2 + H+ + Heptosyl 1 3 phospho 4 heptosyl 1 5 kdo2 lipidA in the cytosol. LPS heptose kinase I  P putida LPS core synthesis, encoded by PP_0344.
- ATP C10H12N5O13P3 + Heptosyl 1 3 phospho 4 heptosyl 1 5 kdo2 lipidA => ADP C10H12N5O10P2 + H+ + Heptosyl 1 3 biphospho 2 4 heptosyl 1 5 kdo2 lipidA in the cytosol. LPS heptose kinase II  Pputida LPS core synthesis, encoded by PP_0345 or PP_0346.
- Heptosyl 1 3 biphospho 2 4 heptosyl 1 5 kdo2 lipidA + Phosphatidylethanolamine (dihexadec-9enoyl, n-C16:1) => 1,2-Diacyl-sn-glycerol (dihexadec-9-enoyl, n-C16:1) + Heptosyl 1 3 ethanolaminephosphate 2 phospho 4 heptosyl 1 5 kdo2 lipidA in the cytosol. Phosphoethanolamine transferase  c C161, no gene assigned.
- ATP C10H12N5O13P3 + Heptosyl 1 3 ethanolaminephosphate 2 phospho 4 heptosyl 1 5 kdo2 lipidA => ADP C10H12N5O10P2 + H+ + Phospho 6 heptosyl 1 3 ethanolaminephosphate 2 phospho 4 heptosyl 1 5 kdo2 lipidA in the cytosol. LPS heptose kinase III  Pputida LPS core synthesis, encoded by PP_0345 or PP_0346.
- Carbamoyl phosphate + Phospho 6 heptosyl 1 3 ethanolaminephosphate 2 phospho 4 heptosyl 1 5 kdo2 lipidA => H+ + Carbamyl 7 phospho 6 heptosyl 1 3 ethanolaminephosphate 2 phospho 4 heptosyl 1 5 kdo2 lipidA + Phosphate in the cytosol. LPS heptose carbamoyltransferase  LPS core P putida synthesis, encoded by PP_4944.
- Carbamyl 7 phospho 6 heptosyl 1 3 ethanolaminephosphate 2 phospho 4 heptosyl 1 5 kdo2 lipidA + UDPgalactose => Galactosyl 1 3 LPS inner core kt + H+ + UDP C9H11N2O12P2 in the cytosol. Galactosyltransferase  LPS core synthesis   galactosyl  1 3Hep1  heptosyl  1 3  heptosyl  1 5  kdo2 lipidA, encoded by PP_0343.
- Galactosyl 1 3 LPS inner core kt + UDPglucose => Glucosyl 1 4 galactosyl 1 3 LPS iner core kt + H+ + UDP C9H11N2O12P2 in the cytosol. Glucosyltransferase  LPS core synthesis   glycosyl  1  4  galactosyl  1 3Hep1  heptosyl  1 3  heptosyl  1 5  kdo2 lipidA, encoded by PP_4943.
- L-Alanyl-tRNA(Ala) + Glucosyl 1 4 galactosyl 1 3 LPS iner core kt => Glucosyl 1 4 alanyl 2 galactosyl 1 3Hep1 heptosyl 1 3 heptosyl 1 5 kdo2 lipidA + TRNA(Ala) in the cytosol. LPS alanyltransferase  LPS core Pputida synthesis, no gene assigned.
- Glucosyl 1 4 alanyl 2 galactosyl 1 3Hep1 heptosyl 1 3 heptosyl 1 5 kdo2 lipidA + UDPglucose => Glucosyl 1 3 glucosyl 1 4 alanyl 2 galactosyl 1 3Hep1 heptosyl 1 3 heptosyl 1 5 kdo2 lipidA + H+ + UDP C9H11N2O12P2 in the cytosol. Glycosyltransferase III  LPS core synthesis   glucosyl  1  3 glucosyl  1  4  alanyl   2  galactosyl  1 3Hep1  heptosyl  1 3  heptosyl  1 5  kdo2 lipidA, no gene assigned.
- Glucosyl 1 3 glucosyl 1 4 alanyl 2 galactosyl 1 3Hep1 heptosyl 1 3 heptosyl 1 5 kdo2 lipidA + UDPglucose => H+ + Lipopolysaccharide core Pputida + UDP C9H11N2O12P2 in the cytosol. Glycosyltransferase IV  LPS core synthesis   glucosyl  1  6  glucosyl  1  3 glucosyl  1  4  alanyl   2  galactosyl  1 3Hep1  heptosyl  1 3  heptosyl  1 5  kdo2 lipidA, no gene assigned.
- ATP C10H12N5O13P3 [cytosol] + H2O [cytosol] + Lipopolysaccharide core Pputida [cytosol] => ADP C10H12N5O10P2 [cytosol] + H+ [cytosol] + Lipopolysaccharide core Pputida [periplasm] + Phosphate [cytosol]. Core oligosaccharide lipid A transport via ABC system  periplasm, encoded by PP_4935.

Genes: PP_4944, PP_0344, PP_0345, PP_0346, PP_0343, PP_4943, PP_4935